Cardiolipin Biosynthesis CL(14:0/14:1(9Z)/20:0/20:0) (PW008640)

Organism: Saccharomyces cerevisiae S288C
Source: YMDB

Reactions of these enzymes among the pathway's metabolites:
1. PA(14:0/14:1(9Z)) + Hydrogen Ion + Cytidine triphosphate => Pyrophosphate + CDP-DG(14:0/14:1(9Z)); enzyme: Phosphatidate cytidylyltransferase (CDS1), Phosphatidate cytidylyltransferase, mitochondrial (TAM41)
2. CDP-DG(14:0/14:1(9Z)) + Glycerol 3-phosphate => PGP(16:0/16:0) + Hydrogen Ion + Cytidine monophosphate; enzyme: CDP-diacylglycerol--glycerol-3-phosphate 3-phosphatidyltransferase (PGS1)
3. PGP(16:0/16:0) + water => phosphate + PG(16:0/16:0); enzyme: Phosphatidylglycerophosphatase GEP4, mitochondrial (GEP4)
4. PG(16:0/16:0) + CDP-DG(20:0/20:0) => Cytidine monophosphate + Hydrogen Ion + CL(14:0/14:1(9Z)/20:0/20:0); enzyme: Cardiolipin synthase (CRD1)
5. CL(14:0/14:1(9Z)/20:0/20:0) => 1-MLCL(0:0/16:0/16:0/16:0); enzyme: Cld1p (N1P9W4)
6. 2-MLCL(16:0/16:0/16:0/0:0) => CL(14:0/14:1(9Z)/20:0/20:0); enzyme: Taz1p (N1NWI7)

Proteins:
Probable 1-acyl-sn-glycerol-3-phosphate acyltransferase (SLC1, YDL052C, P33333); Glycerol-3-phosphate O-acyltransferase 1 (GPT1, YBL011W, P32784); Glycerol-3-phosphate O-acyltransferase 2 (GPT2, YKR067W, P36148); Lysophospholipid acyltransferase (ALE1, YOR175C, Q08548); CDP-diacylglycerol--glycerol-3-phosphate 3-phosphatidyltransferase (PGS1, YCL004W, P25578); Phosphatidate cytidylyltransferase (CDS1, YBR029C, P38221); Cardiolipin synthase (CRD1, YDL142C, Q07560); Lipase 5 (TGL5, YOR081C, Q12043); Lipase 4 (TGL4, YKR089C, P36165); Phosphatidylglycerophosphatase GEP4, mitochondrial (GEP4, YHR100C, P38812); Taz1p (N1NWI7); Cld1p (N1P9W4); Mitochondrial distribution and morphology protein 35 (MDM35, YKL053C-A, O60200); Mitochondrial distribution and morphology protein 10 (MDM10, YAL010C, P18409); Maintenance of mitochondrial morphology protein 1 (MMM1, YLL006W, P41800); Mitochondrial distribution and morphology protein 34 (MDM34, YGL219C, P53083); Phosphatidate cytidylyltransferase, mitochondrial (TAM41, YGR046W, P53230); Protein UPS1, mitochondrial (UPS1, YLR193C, Q05776); Lysophosphatidic acid:oleoyl-CoA acyltransferase 1 (LOA1, YPR139C, Q06508); Mitochondrial distribution and morphology protein 12 (MDM12, YOL009C, Q92328)

Metabolites:
Coenzyme A; Glycerol 3-phosphate; Pyrophosphate; LPA(16:0/0:0); Cytidine triphosphate; Palmityl-CoA; Dihydroxyacetone phosphate; Cytidine monophosphate; NADPH; NADP; hexadec-2-enoyl-CoA; palmitoyl-CoA; hydron; water; phosphate; PA(16:0/16:1(9Z)); CL(14:0/14:1(9Z)/20:0/20:0); 1-MLCL(0:0/16:0/16:0/16:0); 2-MLCL(16:0/16:0/16:0/0:0); CDP-DG(14:0/14:1(9Z)); CDP-DG(20:0/20:0); PA(14:0/14:1(9Z)); PGP(16:0/16:0); PG(16:0/16:0); Glycerone phosphate